4-aminobutanoate degradation I in an organism or community that the file does not name
Subsystem of 382_genome (pavan-kumar-s/community_modelling), a genome-scale metabolic model of an organism or community that the file does not name. It holds 3 reactions and 7 genes.

1. beta-alanine:2-oxoglutarate aminotransferase (rxn00657_c0), EC 2.6.1.19
   2-Oxoglutarate + beta-Alanine <-> L-Glutamate + 3-Oxopropanoate  (cytosol)
   Genes: NODE_1_1275040_1276317

2. 4-Aminobutanoate:2-oxoglutarate aminotransferase (rxn01204_c0), EC 2.6.1.19
   2-Oxoglutarate + GABA <-> L-Glutamate + 4-Oxobutanoate  (cytosol)
   Genes: NODE_1_1275040_1276317

3. Succinate-semialdehyde:NAD+ oxidoreductase (rxn00508_c0), EC 1.2.1.24
   H2O + NAD + 4-Oxobutanoate -> 2 H+ + NADH + Succinate  (cytosol)
   Genes: NODE_1_1273578_1275023 or NODE_1_124058_122715 or NODE_1_39921_41357 or NODE_1_16420_17856 or NODE_1_3634426_3632957 or NODE_1_2304621_2303086

Genes: NODE_1_1273578_1275023, NODE_1_124058_122715, NODE_1_39921_41357, NODE_1_16420_17856, NODE_1_3634426_3632957, NODE_1_2304621_2303086, NODE_1_1275040_1276317